One subsystem of Phycisphaera-mikurensis (paromita98/RECONSTRUCTION-OF-GENOME-SCALE-METABOLIC-MODEL), a genome-scale metabolic model of Phycisphaera mikurensis: 9 reactions.

reaction | equation | compartment | EC | gene rule | PMID
(2E,6E)-farnesyl-diphosphate:isopentenyl-diphosphate cistransferase (adding 8 isopentenyl units) | 7 Isopentenyldiphosphate + trans,trans,cis-Geranylgeranyl diphosphate → 7 H+ + 7 PPi + Bactoprenyl diphosphate | cytosol | 2.5.1.31 | - | -
Undecaprenyl-diphosphate phosphohydrolase | H2O + Bactoprenyl diphosphate → 2 H+ + Phosphate + Undecaprenylphosphate | cytosol | 3.6.1.27 | - | -
trans,trans,cis-geranylgeranyl-diphosphate:isopentenyl-diphosphate | H+ + Isopentenyldiphosphate + trans,trans,cis-Geranylgeranyl diphosphate → PPi + ditrans,dicis-Pentaprenyl diphosphate | cytosol | 2.5.1.31 | - | -
ditrans,dicis-pentaprenyl-diphosphate:isopentenyl-diphosphate | Isopentenyldiphosphate + ditrans,dicis-Pentaprenyl diphosphate → H+ + PPi + ditrans,tricis-Hexaprenyl diphosphate | cytosol | 2.5.1.31 | - | -
ditrans,tricis-hexaprenyl-diphosphate:isopentenyl-diphosphate | Isopentenyldiphosphate + ditrans,tricis-Hexaprenyl diphosphate → H+ + PPi + ditrans,tetracis-Heptaprenyl diphosphate | cytosol | 2.5.1.31 | - | -
ditrans,tetracis-heptaprenyl-diphosphate:isopentenyl-diphosphate | Isopentenyldiphosphate + ditrans,tetracis-Heptaprenyl diphosphate → H+ + PPi + ditrans,pentacis-Octaprenyl diphosphate | cytosol | 2.5.1.31 | - | -
ditrans,pentacis-octaprenyl-diphosphate:isopentenyl-diphosphate | Isopentenyldiphosphate + ditrans,pentacis-Octaprenyl diphosphate → H+ + PPi + ditrans,hexacis-Nonaprenyl diphosphate | cytosol | 2.5.1.31 | - | -
ditrans,hexacis-nonaprenyl-diphosphate:isopentenyl-diphosphate | Isopentenyldiphosphate + ditrans,hexacis-Nonaprenyl diphosphate → 3 H+ + PPi + all trans Decaprenyl diphosphate | cytosol | 2.5.1.31 | - | -
Di-trans-poly-cis-decaprenylcistransferase | Isopentenyldiphosphate + all trans Decaprenyl diphosphate → H+ + PPi + Bactoprenyl diphosphate | cytosol | 2.5.1.31 | - | -

Subsystem: di-trans,poly-cis-undecaprenyl phosphate biosynthesis